Model Exported from COBRA Toolbox (emilpaulitz/PCM): Inositol phosphate metabolism
Organism: an organism or community that the file does not name
5 reactions and 2 genes.

1. D-glyceraldehyde-3-phosphate aldose-ketose-isomerase (R01015), EC 5.3.1.1
   Glyceraldehyde 3-phosphate ⇌ Dihydroxyacetone phosphate  (chloroplast)
   Genes: Lj1g3v4668040.1

2. 1D-myo-inositol 1-phosphate phosphohydrolase (R01185), EC 3.1.3.25
   H2O, water + Inositol 1-phosphate → Orthophosphate + 2 H+, proton + myo-Inositol  (chloroplast)
   Genes: Lj0g3v0251059.1
   Note: Imported from aragem model, gpr from Uniprot

3. ATP:1D-myo-inositol 3-phosphotransferase; (R07279), EC 2.7.1.64
   Adenosine 5-triphosphate + H+, proton + myo-Inositol → Adenosine 5-diphosphate + 1D-myo-Inositol 3-phosphate  (chloroplast)
   Genes: unknown gene
   Note: Evidence and GPR from Uniprot or BRENDA

4. 1D-myo-inositol 3-phosphate phosphohydrolase (R01187), EC 3.1.3.25
   H2O, water + 1D-myo-Inositol 3-phosphate → Orthophosphate + 2 H+, proton + myo-Inositol  (chloroplast)
   Genes: Lj0g3v0251059.1
   Note: Imported from aragem model, gpr from Uniprot

5. 1D-myo-inositol 4-phosphate phosphohydrolase (R01186), EC 3.1.3.25
   H2O, water + myo-Inositol 4-phosphate → Orthophosphate + 2 H+, proton + myo-Inositol  (chloroplast)
   Genes: Lj0g3v0251059.1
   Note: Imported from aragem model, gpr from Uniprot

Genes: Lj1g3v4668040.1, Lj0g3v0251059.1